Pathway: Metabolic pathways - Paracoccus sp. AK26 (part 2 of 8)
KEGG pathway paak01100
Organism: Paracoccus sp. AK26 (Prokaryotes > Bacteria > Alphaproteobacteria > Paracoccus)
Derived from the reference map by orthology, which does not show that the pathway is active here.

C5 isoprenoid biosynthesis, non-mevalonate pathway (module M00096, complete in this genome):
1. D-Glyceraldehyde 3-phosphate + Pyruvate <=> 1-Deoxy-D-xylulose 5-phosphate. Pyruvate + D-Glyceraldehyde 3-phosphate <=> 1-Deoxy-D-xylulose 5-phosphate + CO2 (R05636, EC 2.2.1.7). Catalysed by 1-deoxy-D-xylulose-5-phosphate synthase: FIU66_01445.
2. 1-Deoxy-D-xylulose 5-phosphate <=> 2-C-Methyl-D-erythritol 4-phosphate. 2-C-Methyl-D-erythritol 4-phosphate + NADP+ <=> 1-Deoxy-D-xylulose 5-phosphate + NADPH + H+ (R05688, EC 1.1.1.267). Catalysed by 1-deoxy-D-xylulose-5-phosphate reductoisomerase: FIU66_08710.
3. 2-C-Methyl-D-erythritol 4-phosphate <=> 4-(Cytidine 5'-diphospho)-2-C-methyl-D-erythritol. 2-C-Methyl-D-erythritol 4-phosphate + CTP <=> 4-(Cytidine 5'-diphospho)-2-C-methyl-D-erythritol + Diphosphate (R05633, EC 2.7.7.60). Catalysed by 2-C-methyl-D-erythritol 4-phosphate cytidylyltransferase / 2-C-methyl-D-erythritol 2,4-cyclodiphosphate synthase: FIU66_09925.
4. 4-(Cytidine 5'-diphospho)-2-C-methyl-D-erythritol <=> 2-Phospho-4-(cytidine 5'-diphospho)-2-C-methyl-D-erythritol. 4-(Cytidine 5'-diphospho)-2-C-methyl-D-erythritol + ATP <=> 2-Phospho-4-(cytidine 5'-diphospho)-2-C-methyl-D-erythritol + ADP (R05634, EC 2.7.1.148). Catalysed by 4-diphosphocytidyl-2-C-methyl-D-erythritol kinase: FIU66_02360.
5. 2-Phospho-4-(cytidine 5'-diphospho)-2-C-methyl-D-erythritol <=> 2-C-Methyl-D-erythritol 2,4-cyclodiphosphate. 2-Phospho-4-(cytidine 5'-diphospho)-2-C-methyl-D-erythritol <=> 2-C-Methyl-D-erythritol 2,4-cyclodiphosphate + CMP (R05637, EC 4.6.1.12). Catalysed by 2-C-methyl-D-erythritol 4-phosphate cytidylyltransferase / 2-C-methyl-D-erythritol 2,4-cyclodiphosphate synthase: FIU66_09925.
6. 2-C-Methyl-D-erythritol 2,4-cyclodiphosphate <=> 1-Hydroxy-2-methyl-2-butenyl 4-diphosphate. 2-C-Methyl-D-erythritol 2,4-cyclodiphosphate + 2 Reduced ferredoxin <=> 1-Hydroxy-2-methyl-2-butenyl 4-diphosphate + H2O + 2 Oxidized ferredoxin (R08689, EC 1.17.7.1). Catalysed by (E)-4-hydroxy-3-methylbut-2-enyl-diphosphate synthase: ispG (FIU66_07900). Alternatively: 1-Hydroxy-2-methyl-2-butenyl 4-diphosphate + H2O + Oxidized flavodoxin <=> 2-C-Methyl-D-erythritol 2,4-cyclodiphosphate + Reduced flavodoxin (R10859, EC 1.17.7.3). Catalysed by (E)-4-hydroxy-3-methylbut-2-enyl-diphosphate synthase: ispG.
7. 1-Hydroxy-2-methyl-2-butenyl 4-diphosphate <=> Isopentenyl diphosphate. 1-Hydroxy-2-methyl-2-butenyl 4-diphosphate + 2 Reduced ferredoxin + 2 H+ <=> Isopentenyl diphosphate + 2 Oxidized ferredoxin + H2O (R05884, EC 1.17.7.4). Catalysed by 4-hydroxy-3-methylbut-2-en-1-yl diphosphate reductase: ispH (FIU66_11840).
8. Isopentenyl diphosphate <=> Dimethylallyl diphosphate (R01123, EC 5.3.3.2). Catalysed by isopentenyl-diphosphate Delta-isomerase: FIU66_04435.

Deoxyribonucleotide biosynthesis, ADP/GDP/CDP/UDP => dATP/dGTP/dCTP/dUTP (module M00053, complete in this genome):
1. ADP <=> dADP. dADP + Thioredoxin disulfide + H2O <=> Thioredoxin + ADP (R02017, EC 1.17.4.1). Catalysed by ribonucleoside-diphosphate reductase alpha chain: FIU66_03615, FIU66_07785, nrdE (FIU66_09355); ribonucleoside-diphosphate reductase beta chain: nrdF (FIU66_09350).
2. dADP <=> dATP. ATP + dADP <=> ADP + dATP (R01137, EC 2.7.4.6). Catalysed by nucleoside-diphosphate kinase: FIU66_12785.
3. New starting compound: GDP <=> dGDP. dGDP + Thioredoxin disulfide + H2O <=> GDP + Thioredoxin (R02019, EC 1.17.4.1). Catalysed by ribonucleoside-diphosphate reductase alpha chain: FIU66_03615, FIU66_07785, nrdE; ribonucleoside-diphosphate reductase beta chain: nrdF.
4. dGDP <=> dGTP. ATP + dGDP <=> ADP + dGTP (R01857, EC 2.7.4.6). Catalysed by nucleoside-diphosphate kinase: FIU66_12785.
5. New starting compound: CDP <=> dCDP. dCDP + Thioredoxin disulfide + H2O <=> Thioredoxin + CDP (R02024, EC 1.17.4.1). Catalysed by ribonucleoside-diphosphate reductase alpha chain: FIU66_03615, FIU66_07785, nrdE; ribonucleoside-diphosphate reductase beta chain: nrdF.
6. dCDP <=> dCTP. ATP + dCDP <=> ADP + dCTP (R02326, EC 2.7.4.6). Catalysed by nucleoside-diphosphate kinase: FIU66_12785.
7. New starting compound: UDP <=> dUDP. dUDP + Thioredoxin disulfide + H2O <=> Thioredoxin + UDP (R02018, EC 1.17.4.1). Catalysed by ribonucleoside-diphosphate reductase alpha chain: FIU66_03615, FIU66_07785, nrdE; ribonucleoside-diphosphate reductase beta chain: nrdF.
8. dUDP <=> dUTP. ATP + dUDP <=> ADP + dUTP (R02331, EC 2.7.4.6). Catalysed by nucleoside-diphosphate kinase: FIU66_12785.

Shikimate pathway, phosphoenolpyruvate + erythrose-4P => chorismate (module M00022, complete in this genome):
1. Phosphoenolpyruvate + D-Erythrose 4-phosphate <=> 2-Dehydro-3-deoxy-D-arabino-heptonate 7-phosphate. Phosphoenolpyruvate + D-Erythrose 4-phosphate + H2O <=> 2-Dehydro-3-deoxy-D-arabino-heptonate 7-phosphate + Orthophosphate (R01826, EC 2.5.1.54). Catalysed by 3-deoxy-7-phosphoheptulonate synthase: FIU66_05810.
2. 2-Dehydro-3-deoxy-D-arabino-heptonate 7-phosphate <=> 3-Dehydroquinate. 2-Dehydro-3-deoxy-D-arabino-heptonate 7-phosphate <=> 3-Dehydroquinate + Orthophosphate (R03083, EC 4.2.3.4). Catalysed by 3-dehydroquinate synthase: FIU66_05905.
3. 3-Dehydroquinate <=> 3-Dehydroshikimate. 3-Dehydroquinate <=> 3-Dehydroshikimate + H2O (R03084, EC 4.2.1.10). Catalysed by 3-dehydroquinate dehydratase II: aroQ (FIU66_04410).
4. 3-Dehydroshikimate <=> Shikimate. Shikimate + NADP+ <=> 3-Dehydroshikimate + NADPH + H+ (R02413, EC 1.1.1.25). Catalysed by shikimate dehydrogenase: FIU66_00005.
5. Shikimate <=> Shikimate 3-phosphate. ATP + Shikimate <=> ADP + Shikimate 3-phosphate (R02412, EC 2.7.1.71). Catalysed by shikimate kinase: FIU66_05900.
6. Shikimate 3-phosphate <=> 5-O-(1-Carboxyvinyl)-3-phosphoshikimate. Phosphoenolpyruvate + Shikimate 3-phosphate <=> Orthophosphate + 5-O-(1-Carboxyvinyl)-3-phosphoshikimate (R03460, EC 2.5.1.19). Catalysed by 3-phosphoshikimate 1-carboxyvinyltransferase: aroA (FIU66_07880).
7. 5-O-(1-Carboxyvinyl)-3-phosphoshikimate <=> Chorismate. 5-O-(1-Carboxyvinyl)-3-phosphoshikimate <=> Chorismate + Orthophosphate (R01714, EC 4.2.3.5). Catalysed by chorismate synthase: aroC (FIU66_00505).

UDP-MurNAc biosynthesis, Fru-6P => UDP-MurNAc (module M00995, complete in this genome):
1. D-Fructose 6-phosphate <=> D-Glucosamine 6-phosphate. L-Glutamine + D-Fructose 6-phosphate <=> L-Glutamate + D-Glucosamine 6-phosphate (R00768, EC 2.6.1.16). Catalysed by glutamine---fructose-6-phosphate transaminase (isomerizing): glmS (FIU66_03740), FIU66_14230.
2. D-Glucosamine 6-phosphate <=> alpha-D-Glucosamine 1-phosphate. alpha-D-Glucosamine 1-phosphate <=> D-Glucosamine 6-phosphate (R02060, EC 5.4.2.10). Catalysed by phosphoglucosamine mutase: FIU66_10145.
3. alpha-D-Glucosamine 1-phosphate <=> N-Acetyl-alpha-D-glucosamine 1-phosphate. Acetyl-CoA + alpha-D-Glucosamine 1-phosphate <=> CoA + N-Acetyl-alpha-D-glucosamine 1-phosphate (R05332, EC 2.3.1.157). Catalysed by bifunctional UDP-N-acetylglucosamine pyrophosphorylase / glucosamine-1-phosphate N-acetyltransferase: glmU (FIU66_03745).
4. N-Acetyl-alpha-D-glucosamine 1-phosphate <=> UDP-N-acetyl-alpha-D-glucosamine. UTP + N-Acetyl-alpha-D-glucosamine 1-phosphate <=> Diphosphate + UDP-N-acetyl-alpha-D-glucosamine (R00416, EC 2.7.7.23). Catalysed by bifunctional UDP-N-acetylglucosamine pyrophosphorylase / glucosamine-1-phosphate N-acetyltransferase: glmU.
5. UDP-N-acetyl-alpha-D-glucosamine <=> UDP-N-acetyl-3-(1-carboxyvinyl)-D-glucosamine. Phosphoenolpyruvate + UDP-N-acetyl-alpha-D-glucosamine <=> UDP-N-acetyl-3-(1-carboxyvinyl)-D-glucosamine + Orthophosphate (R00660, EC 2.5.1.7). Catalysed by UDP-N-acetylglucosamine 1-carboxyvinyltransferase: murA (FIU66_08800).
6. UDP-N-acetyl-3-(1-carboxyvinyl)-D-glucosamine <=> UDP-N-acetylmuramate. UDP-N-acetylmuramate + NAD+ <=> UDP-N-acetyl-3-(1-carboxyvinyl)-D-glucosamine + NADH + H+ (R03191, EC 1.3.1.98). Catalysed by UDP-N-acetylmuramate dehydrogenase: murB (FIU66_09510). Alternatively: UDP-N-acetylmuramate + NADP+ <=> UDP-N-acetyl-3-(1-carboxyvinyl)-D-glucosamine + NADPH + H+ (R03192, EC 1.3.1.98). Catalysed by UDP-N-acetylmuramate dehydrogenase: murB.

Tryptophan biosynthesis, chorismate => tryptophan (module M00023, complete in this genome):
1. Chorismate <=> Anthranilate. Chorismate + Ammonia <=> Anthranilate + Pyruvate + H2O (R00985, EC 4.1.3.27). Catalysed by anthranilate synthase component I: FIU66_04605; anthranilate synthase component II: FIU66_04585. Alternatively: Chorismate + L-Glutamine <=> Anthranilate + Pyruvate + L-Glutamate (R00986, EC 4.1.3.27). Catalysed by anthranilate synthase component I: FIU66_04605; anthranilate synthase component II: FIU66_04585.
2. Anthranilate <=> N-(5-Phospho-D-ribosyl)anthranilate. N-(5-Phospho-D-ribosyl)anthranilate + Diphosphate <=> Anthranilate + 5-Phospho-alpha-D-ribose 1-diphosphate (R01073, EC 2.4.2.18). Catalysed by anthranilate phosphoribosyltransferase: trpD (FIU66_04580).
3. N-(5-Phospho-D-ribosyl)anthranilate <=> 1-(2-Carboxyphenylamino)-1-deoxy-D-ribulose 5-phosphate (R03509, EC 5.3.1.24). Catalysed by phosphoribosylanthranilate isomerase: FIU66_06315.
4. 1-(2-Carboxyphenylamino)-1-deoxy-D-ribulose 5-phosphate <=> Indoleglycerol phosphate. 1-(2-Carboxyphenylamino)-1-deoxy-D-ribulose 5-phosphate <=> Indoleglycerol phosphate + CO2 + H2O (R03508, EC 4.1.1.48). Catalysed by indole-3-glycerol phosphate synthase: trpC (FIU66_06205).
5. Indoleglycerol phosphate <=> L-Tryptophan. L-Serine + Indoleglycerol phosphate <=> L-Tryptophan + D-Glyceraldehyde 3-phosphate + H2O (R02722, EC 4.2.1.20). Catalysed by tryptophan synthase alpha chain: FIU66_08835; tryptophan synthase beta chain: trpB (FIU66_06325).

Pyrimidine degradation, uracil => beta-alanine, thymine => 3-aminoisobutanoate (module M00046, complete in this genome):
1. Uracil <=> 5,6-Dihydrouracil. 5,6-Dihydrouracil + NAD+ <=> Uracil + NADH + H+ (R00977, EC 1.3.1.1). Catalysed by dihydropyrimidine dehydrogenase (NAD+) subunit PreT: FIU66_04655; dihydropyrimidine dehydrogenase (NAD+) subunit PreA: preA (FIU66_04650).
2. 5,6-Dihydrouracil <=> 3-Ureidopropionate. 5,6-Dihydrouracil + H2O <=> 3-Ureidopropionate (R02269, EC 3.5.2.2). Catalysed by dihydropyrimidinase: hydA (FIU66_04705), hydA (FIU66_15845).
3. 3-Ureidopropionate <=> beta-Alanine. 3-Ureidopropionate + H2O <=> beta-Alanine + CO2 + Ammonia (R00905, EC 3.5.1.6). Catalysed by beta-ureidopropionase / N-carbamoyl-L-amino-acid hydrolase: FIU66_04710.
4. New starting compound: Thymine <=> (R)-5,6-Dihydrothymine. (R)-5,6-Dihydrothymine + NAD+ <=> Thymine + NADH + H+ (R11026, EC 1.3.1.1). Catalysed by dihydropyrimidine dehydrogenase (NAD+) subunit PreT: FIU66_04655; dihydropyrimidine dehydrogenase (NAD+) subunit PreA: preA.
5. (R)-5,6-Dihydrothymine <=> (R)-3-Ureidoisobutyrate. (R)-5,6-Dihydrothymine + H2O <=> (R)-3-Ureidoisobutyrate (R03055, EC 3.5.2.2). Catalysed by dihydropyrimidinase: hydA.
6. (R)-3-Ureidoisobutyrate <=> (R)-3-Amino-2-methylpropanoate. (R)-3-Ureidoisobutyrate + H2O <=> (R)-3-Amino-2-methylpropanoate + CO2 + Ammonia (R04666, EC 3.5.1.6). Catalysed by beta-ureidopropionase / N-carbamoyl-L-amino-acid hydrolase: FIU66_04710.

Lycopene biosynthesis, geranylgeranyl-PP => lycopene (module M00097, complete in this genome):
1. Geranylgeranyl diphosphate <=> Prephytoene diphosphate. 2 Geranylgeranyl diphosphate <=> Diphosphate + Prephytoene diphosphate (R02065, EC 2.5.1.32). Catalysed by 15-cis-phytoene synthase: FIU66_04445.
2. Prephytoene diphosphate <=> 15-cis-Phytoene. Prephytoene diphosphate <=> Diphosphate + 15-cis-Phytoene (R04218, EC 2.5.1.32). Catalysed by 15-cis-phytoene synthase: FIU66_04445.
3. 15-cis-Phytoene <=> 15,9'-dicis-Phytofluene. Reaction R09653. No gene is listed for this step.
4. 15,9'-dicis-Phytofluene <=> 9,15,9'-tricis-zeta-Carotene. Reaction R09654. No gene is listed for this step.
5. 9,15,9'-tricis-zeta-Carotene <=> 9,9'-dicis-zeta-Carotene. Reaction R09655. No gene is listed for this step.
6. 9,9'-dicis-zeta-Carotene <=> 7,9,9'-tricis-Neurosporene. Reaction R09656. No gene is listed for this step.
7. 7,9,9'-tricis-Neurosporene <=> 7,9,7',9'-tetracis-Lycopene. Reaction R09658. No gene is listed for this step.
8. 7,9,7',9'-tetracis-Lycopene <=> Lycopene. Reaction R07512. No gene is listed for this step.
9. From the product of step 2: 15-cis-Phytoene <=> all-trans-Phytofluene. 15-cis-Phytoene + Acceptor <=> all-trans-Phytofluene + Reduced acceptor (R09692, EC 1.3.99.28, 1.3.99.29, 1.3.99.31). Catalysed by phytoene desaturase: FIU66_04450.
10. all-trans-Phytofluene <=> all-trans-zeta-Carotene. all-trans-Phytofluene + Acceptor <=> all-trans-zeta-Carotene + Reduced acceptor (R04787, EC 1.3.99.28, 1.3.99.29, 1.3.99.31). Catalysed by phytoene desaturase: FIU66_04450.
11. all-trans-zeta-Carotene <=> all-trans-Neurosporene. all-trans-zeta-Carotene + Reduced acceptor + Oxygen <=> all-trans-Neurosporene + 2 H2O + Acceptor (R04798, EC 1.3.99.26, 1.3.99.28, 1.3.99.31). Catalysed by phytoene desaturase: FIU66_04450.
12. all-trans-Neurosporene <=> Lycopene. all-trans-Neurosporene + Reduced acceptor + Oxygen <=> Lycopene + Acceptor + 2 H2O (R04800, EC 1.3.99.26, 1.3.99.31). Catalysed by phytoene desaturase: FIU66_04450.

Trehalose biosynthesis, D-glucose-1P => trehalose (module M00565, complete in this genome):
1. D-Glucose 1-phosphate <=> ADP-glucose. ATP + D-Glucose 1-phosphate <=> Diphosphate + ADP-glucose (R00948, EC 2.7.7.27). Catalysed by glucose-1-phosphate adenylyltransferase: FIU66_04370, glgC (FIU66_13040).
2. ADP-glucose <=> Amylose. ADP-glucose + Amylose <=> ADP + Amylose (R02421, EC 2.4.1.21). Catalysed by starch synthase: glgA (FIU66_13035).
3. Amylose <=> Starch (R02110, EC 2.4.1.18). Catalysed by 1,4-alpha-glucan branching enzyme: glgB (FIU66_14025).
4. Starch <=> Maltodextrin. Starch + n H2O <=> (n+1) Maltodextrin (R11261, EC 3.2.1.68). Catalysed by isoamylase: glgX (FIU66_04365), glgX (FIU66_13030).
5. Maltodextrin <=> 1-alpha-D-[(1->4)-alpha-D-Glucosyl](n-1)-alpha-D-glucopyranoside (R01824, EC 5.4.99.15). Catalysed by (1->4)-alpha-D-glucan 1-alpha-D-glucosylmutase: treY (FIU66_04375).
6. 1-alpha-D-[(1->4)-alpha-D-Glucosyl](n-1)-alpha-D-glucopyranoside <=> alpha,alpha-Trehalose. 1-alpha-D-[(1->4)-alpha-D-Glucosyl](n-1)-alpha-D-glucopyranoside + H2O <=> alpha,alpha-Trehalose + Maltodextrin (R11256, EC 3.2.1.141). Catalysed by maltooligosyltrehalose trehalohydrolase: treZ (FIU66_04380), treZ (FIU66_16170).

Pyrimidine deoxyribonucleotide biosynthesis, UDP => dTTP (module M00938, complete in this genome):
1. UDP <=> dUDP. Reaction R02018 (FIU66_03615, FIU66_07785, nrdE, nrdF), as in step 7 of module M00053.
2. dUDP <=> dUTP. Reaction R02331 (FIU66_12785), as in step 8 of module M00053.
3. dUTP <=> dUMP. dUTP + H2O <=> dUMP + Diphosphate (R02100, EC 3.6.1.23). Catalysed by dUTP diphosphatase: FIU66_08160.
4. dUMP <=> dTMP. dUMP + 5,10-Methylenetetrahydrofolate <=> Dihydrofolate + dTMP (R02101, EC 2.1.1.45). Catalysed by thymidylate synthase: FIU66_06110.
5. dTMP <=> dTDP. ATP + dTMP <=> ADP + dTDP (R02094, EC 2.7.4.9). Catalysed by dTMP kinase: tmk (FIU66_04195).
6. dTDP <=> dTTP. ATP + dTDP <=> ADP + dTTP (R02093, EC 2.7.4.6). Catalysed by nucleoside-diphosphate kinase: FIU66_12785.

Adenine ribonucleotide degradation, AMP => Urate (module M00958, complete in this genome):
1. AMP <=> IMP. Reaction R00181. No gene is listed for this step.
2. IMP <=> Inosine. IMP + H2O <=> Inosine + Orthophosphate (R01126, EC 3.1.3.5). Catalysed by 5'/3'-nucleotidase: surE (FIU66_06835); 5'-nucleotidase / UDP-sugar diphosphatase: FIU66_05465.
3. From the substrate of step 1: AMP <=> Adenosine. AMP + H2O <=> Adenosine + Orthophosphate (R00183, EC 3.1.3.5). Catalysed by 5'/3'-nucleotidase: surE; 5'-nucleotidase / UDP-sugar diphosphatase: FIU66_05465.
4. Adenosine <=> Inosine. Adenosine + H2O <=> Inosine + Ammonia (R01560, EC 3.5.4.4). Catalysed by adenosine deaminase: FIU66_07845; purine-nucleoside/S-methyl-5'-thioadenosine phosphorylase / adenosine deaminase: pgeF (FIU66_08885).
5. Inosine <=> Hypoxanthine. Inosine + Orthophosphate <=> Hypoxanthine + alpha-D-Ribose 1-phosphate (R01863, EC 2.4.2.1). Catalysed by purine-nucleoside phosphorylase: FIU66_11375; purine-nucleoside/S-methyl-5'-thioadenosine phosphorylase / adenosine deaminase: pgeF.
6. Hypoxanthine <=> Xanthine. Hypoxanthine + NAD+ + H2O <=> Xanthine + NADH + H+ (R01768, EC 1.17.1.4). Catalysed by xanthine dehydrogenase YagR molybdenum-binding subunit: FIU66_13840; xanthine dehydrogenase YagS FAD-binding subunit: FIU66_13835; xanthine dehydrogenase small subunit: xdhA (FIU66_05645); xanthine dehydrogenase large subunit: xdhB (FIU66_05650); xanthine dehydrogenase YagT iron-sulfur-binding subunit: FIU66_13830.
7. Xanthine <=> Urate. Xanthine + NAD+ + H2O <=> Urate + NADH + H+ (R02103, EC 1.17.1.4). Catalysed by xanthine dehydrogenase YagR molybdenum-binding subunit: FIU66_13840; xanthine dehydrogenase YagS FAD-binding subunit: FIU66_13835; xanthine dehydrogenase small subunit: xdhA; xanthine dehydrogenase large subunit: xdhB; xanthine dehydrogenase YagT iron-sulfur-binding subunit: FIU66_13830.

Ornithine biosynthesis, glutamate => ornithine (module M00028, complete in this genome):
1. L-Glutamate <=> N-Acetyl-L-glutamate. Acetyl-CoA + L-Glutamate <=> CoA + N-Acetyl-L-glutamate (R00259, EC 2.3.1.1). Catalysed by glutamate N-acetyltransferase / amino-acid N-acetyltransferase: argJ (FIU66_02595).
2. N-Acetyl-L-glutamate <=> N-Acetyl-L-glutamate 5-phosphate. ATP + N-Acetyl-L-glutamate <=> ADP + N-Acetyl-L-glutamate 5-phosphate (R02649, EC 2.7.2.8). Catalysed by acetylglutamate kinase: argB (FIU66_10760).
3. N-Acetyl-L-glutamate 5-phosphate <=> N-Acetyl-L-glutamate 5-semialdehyde. N-Acetyl-L-glutamate 5-semialdehyde + Orthophosphate + NADP+ <=> N-Acetyl-L-glutamate 5-phosphate + NADPH + H+ (R03443, EC 1.2.1.38). Catalysed by N-acetyl-gamma-glutamyl-phosphate reductase: argC (FIU66_13415).
4. N-Acetyl-L-glutamate 5-semialdehyde <=> N-Acetylornithine. N-Acetylornithine + 2-Oxoglutarate <=> N-Acetyl-L-glutamate 5-semialdehyde + L-Glutamate (R02283, EC 2.6.1.11). Catalysed by acetylornithine/N-succinyldiaminopimelate aminotransferase: FIU66_11215.
5. N-Acetylornithine <=> L-Ornithine. N-Acetylornithine + L-Glutamate <=> L-Ornithine + N-Acetyl-L-glutamate (R02282, EC 2.3.1.35). Catalysed by glutamate N-acetyltransferase / amino-acid N-acetyltransferase: argJ.

Guanine ribonucleotide biosynthesis, IMP => GDP,GTP (module M00050, complete in this genome):
1. IMP <=> Xanthosine 5'-phosphate. IMP + NAD+ + H2O <=> Xanthosine 5'-phosphate + NADH + H+ (R01130, EC 1.1.1.205). Catalysed by IMP dehydrogenase: guaB (FIU66_05715).
2. Xanthosine 5'-phosphate <=> GMP. ATP + Xanthosine 5'-phosphate + Ammonia <=> AMP + Diphosphate + GMP (R01230, EC 6.3.5.2). Catalysed by GMP synthase (glutamine-hydrolysing): guaA (FIU66_10280). Alternatively: ATP + Xanthosine 5'-phosphate + L-Glutamine + H2O <=> AMP + Diphosphate + GMP + L-Glutamate (R01231, EC 6.3.5.2). Catalysed by GMP synthase (glutamine-hydrolysing): guaA.
3. GMP <=> GDP. ATP + GMP <=> ADP + GDP (R00332, EC 2.7.4.8). Catalysed by guanylate kinase: FIU66_09825.
4. GDP <=> GTP. ATP + GDP <=> ADP + GTP (R00330, EC 2.7.4.6). Catalysed by nucleoside-diphosphate kinase: FIU66_12785.

Pyrimidine ribonucleotide biosynthesis, UMP => UDP/UTP,CDP/CTP (module M00052, complete in this genome):
1. UMP <=> UDP. ATP + UMP <=> ADP + UDP (R00158, EC 2.7.4.22). Catalysed by uridylate kinase: FIU66_08730.
2. UDP <=> UTP. ATP + UDP <=> ADP + UTP (R00156, EC 2.7.4.6). Catalysed by nucleoside-diphosphate kinase: FIU66_12785.
3. UTP <=> CTP. ATP + UTP + Ammonia <=> ADP + Orthophosphate + CTP (R00571, EC 6.3.4.2). Catalysed by CTP synthase: FIU66_11855. Alternatively: ATP + UTP + L-Glutamine + H2O <=> ADP + Orthophosphate + CTP + L-Glutamate (R00573, EC 6.3.4.2). Catalysed by CTP synthase: FIU66_11855.
4. CTP <=> CDP. ATP + CDP <=> ADP + CTP (R00570, EC 2.7.4.6). Catalysed by nucleoside-diphosphate kinase: FIU66_12785.

Glucuronate degradation, glucuronate => pyruvate + glyceraldehyde-3P (module M00061, complete in this genome):
1. D-Glucuronate <=> D-Fructuronate (R01482, EC 5.3.1.12). Catalysed by glucuronate isomerase: uxaC (FIU66_01155).
2. D-Fructuronate <=> D-Mannonate. D-Mannonate + NAD+ <=> D-Fructuronate + NADH + H+ (R02454, EC 1.1.1.57). Catalysed by fructuronate reductase: FIU66_01120.
3. D-Mannonate <=> 2-Dehydro-3-deoxy-D-gluconate. D-Mannonate <=> 2-Dehydro-3-deoxy-D-gluconate + H2O (R05606, EC 4.2.1.8). Catalysed by mannonate dehydratase: uxuA (FIU66_01110).
4. 2-Dehydro-3-deoxy-D-gluconate <=> 2-Dehydro-3-deoxy-6-phospho-D-gluconate. ATP + 2-Dehydro-3-deoxy-D-gluconate <=> ADP + 2-Dehydro-3-deoxy-6-phospho-D-gluconate (R01541, EC 2.7.1.45). Catalysed by 2-dehydro-3-deoxygluconokinase: FIU66_01115, FIU66_17160.
5. 2-Dehydro-3-deoxy-6-phospho-D-gluconate <=> Pyruvate + D-Glyceraldehyde 3-phosphate. 2-Dehydro-3-deoxy-6-phospho-D-gluconate <=> D-Glyceraldehyde 3-phosphate + Pyruvate (R05605, EC 4.1.2.14). Catalysed by 2-dehydro-3-deoxyphosphogluconate aldolase / (4S)-4-hydroxy-2-oxoglutarate aldolase: eda (FIU66_08585).

Coenzyme A biosynthesis, pantothenate => CoA (module M00120, complete in this genome):
1. Pantothenate <=> D-4'-Phosphopantothenate. ATP + Pantothenate <=> ADP + D-4'-Phosphopantothenate (R03018, EC 2.7.1.33). Catalysed by type III pantothenate kinase: FIU66_04900.
2. D-4'-Phosphopantothenate <=> (R)-4'-Phosphopantothenoyl-L-cysteine. CTP + D-4'-Phosphopantothenate + L-Cysteine <=> CMP + Diphosphate + (R)-4'-Phosphopantothenoyl-L-cysteine (R04231, EC 6.3.2.5). Catalysed by phosphopantothenoylcysteine decarboxylase / phosphopantothenate---cysteine ligase: coaBC (FIU66_08070).
3. (R)-4'-Phosphopantothenoyl-L-cysteine <=> Pantetheine 4'-phosphate. (R)-4'-Phosphopantothenoyl-L-cysteine <=> Pantetheine 4'-phosphate + CO2 (R03269, EC 4.1.1.36). Catalysed by phosphopantothenoylcysteine decarboxylase / phosphopantothenate---cysteine ligase: coaBC.
4. Pantetheine 4'-phosphate <=> Dephospho-CoA. ATP + Pantetheine 4'-phosphate <=> Diphosphate + Dephospho-CoA (R03035, EC 2.7.7.3). Catalysed by pantetheine-phosphate adenylyltransferase: coaD (FIU66_03905).
5. Dephospho-CoA <=> CoA. ATP + Dephospho-CoA <=> ADP + CoA (R00130, EC 2.7.1.24). Catalysed by dephospho-CoA kinase: coaE (FIU66_00010).

Molybdenum cofactor biosynthesis, GTP => molybdenum cofactor (module M00880, complete in this genome):
1. GTP <=> (8S)-3',8-Cyclo-7,8-dihydroguanosine 5'-triphosphate. GTP + S-Adenosyl-L-methionine + Reduced acceptor <=> (8S)-3',8-Cyclo-7,8-dihydroguanosine 5'-triphosphate + 5'-Deoxyadenosine + L-Methionine + Acceptor (R09394, EC 4.1.99.22). Catalysed by GTP 3',8-cyclase: moaA (FIU66_07895).
2. (8S)-3',8-Cyclo-7,8-dihydroguanosine 5'-triphosphate <=> Precursor Z. (8S)-3',8-Cyclo-7,8-dihydroguanosine 5'-triphosphate + H2O <=> Precursor Z + Diphosphate (R11372, EC 4.6.1.17). Catalysed by cyclic pyranopterin monophosphate synthase: moaC (FIU66_06200).
3. Precursor Z <=> Molybdopterin. Precursor Z + 2 Thiocarboxy-[sulfur-carrier protein] <=> Molybdopterin + 2 Sulfur-carrier protein (R09395, EC 2.8.1.12). Catalysed by molybdopterin synthase catalytic subunit: FIU66_11525.
4. Molybdopterin <=> Adenylated molybdopterin. ATP + Molybdopterin <=> Diphosphate + Adenylated molybdopterin (R09726, EC 2.7.7.75). Catalysed by molybdopterin adenylyltransferase: FIU66_02730.
5. Adenylated molybdopterin <=> Molybdoenzyme molybdenum cofactor. Adenylated molybdopterin + Molybdate <=> Molybdoenzyme molybdenum cofactor + AMP + H2O (R09735, EC 2.10.1.1). Catalysed by molybdopterin molybdotransferase: FIU66_06195.

Adenine ribonucleotide biosynthesis, IMP => ADP,ATP (module M00049, complete in this genome):
1. IMP <=> N6-(1,2-Dicarboxyethyl)-AMP. GTP + IMP + L-Aspartate <=> GDP + Orthophosphate + N6-(1,2-Dicarboxyethyl)-AMP (R01135, EC 6.3.4.4). Catalysed by adenylosuccinate synthase: FIU66_07915.
2. N6-(1,2-Dicarboxyethyl)-AMP <=> AMP. N6-(1,2-Dicarboxyethyl)-AMP <=> Fumarate + AMP (R01083, EC 4.3.2.2). Catalysed by adenylosuccinate lyase: FIU66_08500.
3. AMP <=> ADP. ATP + AMP <=> 2 ADP (R00127, EC 2.7.4.3). Catalysed by adenylate kinase: FIU66_10850.
4. ADP <=> ATP. ATP + NDP <=> ADP + Nucleoside triphosphate (R00331, EC 2.7.4.6). Catalysed by nucleoside-diphosphate kinase: FIU66_12785.

Assimilatory sulfate reduction, sulfate => H2S (module M00176, complete in this genome):
1. Sulfate <=> Adenylyl sulfate. ATP + Sulfate <=> Diphosphate + Adenylyl sulfate (R00529, EC 2.7.7.4). Catalysed by bifunctional enzyme CysN/CysC: cysN (FIU66_00145); sulfate adenylyltransferase subunit 2: cysD (FIU66_00150).
2. Adenylyl sulfate <=> 3'-Phosphoadenylyl sulfate. ATP + Adenylyl sulfate <=> ADP + 3'-Phosphoadenylyl sulfate (R00509, EC 2.7.1.25). Catalysed by bifunctional enzyme CysN/CysC: cysN.
3. 3'-Phosphoadenylyl sulfate <=> Sulfite. Thioredoxin + 3'-Phosphoadenylyl sulfate <=> Thioredoxin disulfide + Sulfite + Adenosine 3',5'-bisphosphate (R02021, EC 1.8.4.8). Catalysed by phosphoadenosine phosphosulfate reductase: FIU66_11760.
4. Sulfite <=> Hydrogen sulfide. Hydrogen sulfide + 3 NADP+ + 3 H2O <=> Sulfite + 3 NADPH + 3 H+ (R00858, EC 1.8.1.2). Catalysed by sulfite reductase (NADPH) flavoprotein alpha-component: FIU66_16035; sulfite reductase (NADPH) hemoprotein beta-component: FIU66_11765.

Glycine cleavage system (module M00621, complete in this genome):
1. Glycine + Lipoylprotein <=> [Protein]-S8-aminomethyldihydrolipoyllysine + CO2 (R03425, EC 1.4.4.2). Catalysed by glycine cleavage system P protein (glycine dehydrogenase): gcvP (FIU66_13410).
2. [Protein]-S8-aminomethyldihydrolipoyllysine + Tetrahydrofolate <=> Dihydrolipoylprotein + 5,10-Methylenetetrahydrofolate + Ammonia (R04125, EC 2.1.2.10). Catalysed by glycine cleavage system T protein (aminomethyltransferase): gcvT (FIU66_13400).
3. Dihydrolipoylprotein <=> Lipoylprotein. Dihydrolipoylprotein + NAD+ <=> Lipoylprotein + NADH + H+ (R03815, EC 1.8.1.4). Catalysed by dihydrolipoyl dehydrogenase: lpdA, FIU66_07495.
4. From the substrate of step 2: Glycine + Tetrahydrofolate <=> Ammonia + 5,10-Methylenetetrahydrofolate. Glycine + Tetrahydrofolate + NAD+ <=> 5,10-Methylenetetrahydrofolate + Ammonia + CO2 + NADH + H+ (R01221, EC 1.4.1.27). Catalysed by glycine cleavage system P protein (glycine dehydrogenase): gcvP; dihydrolipoyl dehydrogenase: lpdA, FIU66_07495; glycine cleavage system T protein (aminomethyltransferase): gcvT; glycine cleavage system H protein: gcvH (FIU66_13405).

Leucine biosynthesis, 2-oxoisovalerate => 2-oxoisocaproate (module M00432, complete in this genome):
1. 3-Methyl-2-oxobutanoic acid + Acetyl-CoA <=> alpha-Isopropylmalate. alpha-Isopropylmalate + CoA <=> Acetyl-CoA + 3-Methyl-2-oxobutanoic acid + H2O (R01213, EC 2.3.3.13). Catalysed by 2-isopropylmalate synthase: FIU66_12285.
2. alpha-Isopropylmalate => (2R,3S)-3-Isopropylmalate. alpha-Isopropylmalate <=> 2-Isopropylmaleate + H2O (R03968, EC 4.2.1.33). Catalysed by 3-isopropylmalate/(R)-2-methylmalate dehydratase large subunit: leuC (FIU66_01705); 3-isopropylmalate/(R)-2-methylmalate dehydratase small subunit: leuD (FIU66_01695). Then: (2R,3S)-3-Isopropylmalate <=> 2-Isopropylmaleate + H2O (R04001, EC 4.2.1.33). Catalysed by 3-isopropylmalate/(R)-2-methylmalate dehydratase large subunit: leuC; 3-isopropylmalate/(R)-2-methylmalate dehydratase small subunit: leuD.
3. (2R,3S)-3-Isopropylmalate <=> 4-Methyl-2-oxopentanoate. (2R,3S)-3-Isopropylmalate + NAD+ <=> (2S)-2-Isopropyl-3-oxosuccinate + NADH + H+ (R04426, EC 1.1.1.85). Catalysed by 3-isopropylmalate dehydrogenase: leuB (FIU66_13220). Then: 4-Methyl-2-oxopentanoate + CO2 <=> (2S)-2-Isopropyl-3-oxosuccinate (R01652). Non-enzymatic.

Fatty acid biosynthesis, initiation (module M00082, complete in this genome):
1. Acetyl-CoA <=> Malonyl-CoA. ATP + Acetyl-CoA + HCO3- <=> ADP + Orthophosphate + Malonyl-CoA (R00742, EC 6.4.1.2). Catalysed by acetyl-CoA carboxylase, biotin carboxylase subunit: accC (FIU66_06380); acetyl-CoA carboxylase carboxyl transferase subunit alpha: FIU66_02555; acetyl-CoA carboxylase carboxyl transferase subunit beta: FIU66_01945; acetyl-CoA carboxylase biotin carboxyl carrier protein: accB (FIU66_06385); acetyl-CoA/propionyl-CoA/long-chain acyl-CoA carboxylase, biotin carboxylase, biotin carboxyl carrier protein: FIU66_00330.
2. Malonyl-CoA <=> Malonyl-[acyl-carrier protein]. Malonyl-CoA + Acyl-carrier protein <=> CoA + Malonyl-[acyl-carrier protein] (R01626, EC 2.3.1.39). Catalysed by [acyl-carrier-protein] S-malonyltransferase: fabD (FIU66_12780).
3. From the substrate of step 1: Acetyl-CoA <=> Acetyl-[acyl-carrier protein]. Reaction R01624. No gene is listed for this step.
4. Acetyl-[acyl-carrier protein] + Malonyl-[acyl-carrier protein] <=> Acetoacetyl-[acp]. Reaction R04355 (fabB, fabF), as in step 1 of module M00083.
* Alternative to steps 3-4: Acetyl-CoA + Malonyl-[acyl-carrier protein] <=> Acetoacetyl-[acp]. Acetyl-CoA + Malonyl-[acyl-carrier protein] <=> Acetoacetyl-[acp] + CoA + CO2 (R10707, EC 2.3.1.180). Catalysed by 3-oxoacyl-[acyl-carrier-protein] synthase III: FIU66_12335.

dTDP-L-Rha biosynthesis, Glc-1P => dTDP-L-Rha (module M00793, complete in this genome):
1. D-Glucose 1-phosphate <=> dTDP-glucose. dTTP + D-Glucose 1-phosphate <=> Diphosphate + dTDP-glucose (R02328, EC 2.7.7.24). Catalysed by glucose-1-phosphate thymidylyltransferase: rfbA (FIU66_01585).
2. dTDP-glucose <=> dTDP-4-oxo-6-deoxy-D-glucose. dTDP-glucose <=> dTDP-4-oxo-6-deoxy-D-glucose + H2O (R06513, EC 4.2.1.46). Catalysed by dTDP-glucose 4,6-dehydratase: rfbB (FIU66_01575).
3. dTDP-4-oxo-6-deoxy-D-glucose <=> dTDP-4-dehydro-beta-L-rhamnose (R06514, EC 5.1.3.13). Catalysed by dTDP-4-dehydrorhamnose 3,5-epimerase: rfbC (FIU66_01570).
4. dTDP-4-dehydro-beta-L-rhamnose <=> dTDP-L-rhamnose. dTDP-L-rhamnose + NADP+ <=> dTDP-4-dehydro-beta-L-rhamnose + NADPH + H+ (R02777, EC 1.1.1.133). Catalysed by dTDP-4-dehydrorhamnose reductase: rfbD (FIU66_01580).
